Gut microbiome atlas model msp_0053: Fructose and mannose metabolism
Organism: [Eubacterium] siraeum (metagenomic species pangenome msp_0053)
12 reactions.
The model file names no subsystems; reactions are grouped by the subsystem or pathway that their identifiers have in BiGG, VMH, KEGG or MetaCyc, so a group may be only a fragment of its pathway.

- NAD + Sorbitol <=> NADH + H+ + D-Fructose in the cytosol. D-Glucitol:NAD+ 2-oxidoreductase (EC 1.1.1.14, 1.1.1.15), no gene assigned.
- H+ + D-Fructose + Protein N-pros-phosphohistidine => D-fructose-1-phosphate + Protein histidine in the cytosol. Protein-N(pai)-phosphohistidine:sugar N(pai)-phosphotransferase (EC 2.7.1.69), no gene assigned.
- ATP + D-fructose-1-phosphate => ADP + D-fructose-1,6-bisphosphate in the cytosol. ATP:D-fructose-1-phosphate 6-phosphotransferase (EC 2.7.1.56), no gene assigned.
- D-fructose-1-phosphate => Glycerone-phosphate + D-Glyceraldehyde in the cytosol. D-Fructose 1-phosphate D-glyceraldehyde-3-phosphate-lyase (EC 4.1.2.13), no gene assigned.
- L-Fuculose1-phosphate <=> Glycerone-phosphate + L-Lactaldehyde in the cytosol. L-Fuculose-1-phosphate lactaldehyde-lyase (EC 4.1.2.17), no gene assigned.
- ATP + D-Glyceraldehyde => ADP + Glyceraldehyde3-phosphate in the cytosol. ATP:D-glyceraldehyde 3-phosphotransferase (EC 2.7.1.28), no gene assigned.
- ATP + L-Rhamnulose <=> ADP + L-Rhamnulose 1-phosphate in the cytosol. ATP:L-rhamnulose 1-phosphotransferase (EC 2.7.1.5), no gene assigned.
- L-Fucose <=> L-Fuculose in the cytosol. L-Fucose ketol-isomerase (EC 5.3.1.25), no gene assigned.
- ATP + L-Fuculose => ADP + L-Fuculose1-phosphate in the cytosol. ATP:L-fuculose 1-phosphotransferase (EC 2.7.1.51), no gene assigned.
- H+ + D-Mannose + Protein N-pros-phosphohistidine => D-mannose-6-phosphate + Protein histidine in the cytosol. Protein-N(pai)-phosphohistidine:sugar N(pai)-phosphotransferase (EC 2.7.1.69), no gene assigned.
- D-mannose-6-phosphate <=> D-Mannose1-phosphate in the cytosol. D-Mannose 6-phosphate 1,6-phosphomutase (EC 5.4.2.8), no gene assigned.
- GTP + D-Mannose1-phosphate <=> PPi + GDP-mannose in the cytosol. GTP:alpha-D-mannose-1-phosphate guanylyltransferase (EC 2.7.7.13), no gene assigned.